model (segrelab/GEM-atcc27126): Cell Envelope Biosynthesis
Organism: an organism or community that the file does not name
10 reactions and 6 genes.
The model file names no subsystems; reactions are grouped by the subsystem or pathway that their identifiers have in BiGG, VMH, KEGG or MetaCyc, so a group may be only a fragment of its pathway.

reaction | equation | compartment | EC | gene rule | PMID
acyl-[acyl-carrier-protein] synthetase  (n-C16:1) | ATP + ACP + (9Z)-Hexadecenoate [c0] => PPi + AMP + (9Z)-Hexadecenoyl-ACP [c0] + H+ | cytosol | 6.2.1.20 | MASE_RS09725 and MASE_RS07920 | -
3-hydroxyacyl-[acyl-carrier-protein] dehydratase (n-C12:1) | (R)-3-hydroxy-cis-dodec-5-enoyl-[acyl-carrier protein] <=> H2O + trans-3-cis-5-dodecenoyl-[acyl-carrier protein] | cytosol | 4.2.1.61 | MASE_RS09675 or MASE_RS04445 | -
3-hydroxyacyl-[acyl-carrier-protein] dehydratase (n-C18:1) | (R)-3-hydroxy-cis-vacc-11-enoyl-[acyl-carrier protein] <=> H2O + trans-3-cis-11-vacceoyl-[acyl-carrier protein] | cytosol | 4.2.1.61 | MASE_RS09675 | -
GDP-mannose mannosyl hydrolase | H2O + GDP-mannose <=> GDP + D-Mannose | cytosol | - | MASE_RS16580 or MASE_RS16580 | -
fatty-acid-CoA thioesterase (tetradecenoate) | H2O + Tetradecenoyl-CoA => CoA + 2 H+ + tetradecenoate | cytosol | - | MASE_RS09560 | -
acyl-[acyl-carrier-protein] synthetase  (n-C14:1) | ATP + ACP + tetradecenoate => PPi + AMP + (7Z)-Tetradecenoyl-ACP [c0] + H+ | cytosol | 6.2.1.20 | MASE_RS09725 and MASE_RS07920 | -
3-hydroxyacyl-[acyl-carrier-protein] dehydratase (n-C16:1) | (R)-3-hydroxy-cis-palm-9-eoyl-[acyl-carrier protein] <=> H2O + trans-3-cis-9-palmitoleoyl-[acyl-carrier protein] | cytosol | 4.2.1.61 | MASE_RS09675 | -
laurate-[acyl-carrier-protein] ligase | ATP + ddca + ACP => PPi + AMP + H+ + Dodecanoyl-ACP | cytosol | 6.2.1.20 | MASE_RS09725 and MASE_RS07920 | -
myristoyl-CoA hydrolase | H2O + Myristoyl-CoA => CoA + H+ + Myristic acid | cytosol | 3.1.2.2 | MASE_RS09560 | -
3-hydroxyacyl-[acyl-carrier-protein] dehydratase (n-C14:1) | (R)-3-hydroxy-cis-myristol-7-eoyl-[acyl-carrier protein] <=> H2O + trans-3-cis-7-myristoleoyl-[acyl-carrier protein] | cytosol | 4.2.1.61 | MASE_RS09675 or MASE_RS04445 | -

Genes: MASE_RS09725, MASE_RS07920, MASE_RS09675, MASE_RS04445, MASE_RS16580, MASE_RS09560